Path2Models BMID000000141265: Naphthalene degradation
Organism: Geobacillus sp. (strain Y412MC10)
2 reactions and 4 genes.
The model assigns no subsystems; reactions are grouped by the KEGG pathway of their KEGG reaction, so a group may be only a fragment of its pathway. Arrows are two-way because the pipeline did not curate directions.

- H(+) + NADH(2-) + 1-naphthaldehyde <=> (1-naphthyl)methanol + NAD(+) in the intracellular. 1-hydroxymethylnaphthalene:NAD+ oxidoreductase (EC 1.1.1.1), encoded by GYMC10_2063 or GYMC10_2482 or GYMC10_3212 or GYMC10_4710.
- H(+) + NADH(2-) + 2-naphthaldehyde <=> (2-naphthyl)methanol + NAD(+) in the intracellular. (2-naphthyl)methanol:NAD+ oxidoreductase (EC 1.1.1.1, 1.1.1.90), encoded by GYMC10_2063 or GYMC10_2482 or GYMC10_3212 or GYMC10_4710.

Genes: GYMC10_2063, GYMC10_2482, GYMC10_3212, GYMC10_4710